One subsystem of GCA_000026225.1 (dienerlab/2026_strain_course), a genome-scale metabolic model of an organism or community that the file does not name: 64 reactions and 9 genes.

1. UTP:alpha-D-glucose-1-phosphate uridylyltransferase, EC 2.7.7.64, 2.7.7.9
   UTP + Glucose-1-phosphate <-> PPi + UDP-glucose  (cytosol)
   Genes: CU928158_2_1622 or CU928158_2_2018

2. ATP:1,2-diacylglycerol 3-phosphotransferase, EC 2.7.1.107
   ATP + 1,2-Diacyl-sn-glycerol <-> ADP + 1,2-diacyl-sn-glycerol 3-phosphate  (cytosol)
   Genes: CU928158_2_3905

3. CTP:phosphatidate cytidyltransferase, EC 2.7.7.41
   CTP + 1,2-diacyl-sn-glycerol 3-phosphate <-> PPi + H+ + CDP-diacylglycerol  (cytosol)
   Genes: CU928158_2_1498 or CU928158_2_190

4. CDPdiacylglycerol:sn-glycerol-3-phosphate 3-phosphatidyltransferase, EC 2.7.8.5
   Glycerol-3-phosphate + CDP-diacylglycerol <-> CMP + Phosphatidylglycerophosphate  (cytosol)
   Genes: CU928158_2_1101

5. Phosphatidylglycerophosphate phosphohydrolase, EC 3.1.3.27
   H2O + Phosphatidylglycerophosphate -> Phosphate + H+ + Phosphatidylglycerol  (cytosol)
   Genes: CU928158_2_1581 or CU928158_2_2476 or CU928158_2_469

6. Phosphatidylglycerol phosphate phosphatase (Ecoli), EC 3.1.3.27
   H2O + Phosphatidylglycerophosphate -> Phosphate + H+ + Phospatidylglycerol (Ecoli)  (cytosol)
   Genes: CU928158_2_1581 or CU928158_2_2476 or CU928158_2_469

7. UTP:beta-L-arabinose-1-phosphate uridylyltransferase, EC 2.7.7.64, 2.7.7.9
   UTP + beta-L-Arabinose 1-phosphate <-> PPi + UDP-L-arabinose  (cytosol)
   Genes: CU928158_2_1622 or CU928158_2_2018

8. diacylglycerol kinase (n-C12:0), EC 2.7.1.107
   ATP + 1,2-Diacyl-sn-glycerol didodecanoyl -> ADP + 1,2-didodecanoyl-sn-glycerol 3-phosphate  (cytosol)
   Genes: CU928158_2_3905

9. CDP-diacylglycerol synthetase (n-C12:0), EC 2.7.7.41
   CTP + 1,2-didodecanoyl-sn-glycerol 3-phosphate -> PPi + H+ + CDP-1,2-didodecanoylglycerol  (cytosol)
   Genes: CU928158_2_1498 or CU928158_2_190

10. Phosphatidylglycerol synthase (n-C12:0), EC 2.7.8.5
   Glycerol-3-phosphate + CDP-1,2-didodecanoylglycerol -> CMP + Phosphatidylglycerophosphate didodecanoyl  (cytosol)
   Genes: CU928158_2_1101

11. phosphatidylglycerol phosphate phosphatase (n-C14:0), EC 3.1.3.27
   H2O + Phosphatidylglycerophosphate didodecanoyl -> Phosphate + H+ + Phosphatidylglycerol didodecanoyl  (cytosol)
   Genes: CU928158_2_1581 or CU928158_2_2476 or CU928158_2_469

12. diacylglycerol kinase (n-C14:0), EC 2.7.1.107
   ATP + 1,2-Diacyl-sn-glycerol ditetradecanoyl -> ADP + 1,2-ditetradecanoyl-sn-glycerol 3-phosphate  (cytosol)
   Genes: CU928158_2_3905

13. CDP-diacylglycerol synthetase (n-C14:0), EC 2.7.7.41
   CTP + 1,2-ditetradecanoyl-sn-glycerol 3-phosphate -> PPi + H+ + CDP-1,2-ditetradecanoylglycerol  (cytosol)
   Genes: CU928158_2_1498 or CU928158_2_190

14. Phosphatidylglycerol synthase (n-C14:0), EC 2.7.8.5
   Glycerol-3-phosphate + CDP-1,2-ditetradecanoylglycerol -> CMP + Phosphatidylglycerophosphate ditetradecanoyl  (cytosol)
   Genes: CU928158_2_1101

15. phosphatidylglycerol phosphate phosphatase (n-C14:0), EC 3.1.3.27
   H2O + Phosphatidylglycerophosphate ditetradecanoyl -> Phosphate + H+ + Phosphatidylglycerol ditetradecanoyl  (cytosol)
   Genes: CU928158_2_1581 or CU928158_2_2476 or CU928158_2_469

16. diacylglycerol kinase (n-C14:1), EC 2.7.1.107
   ATP + 1,2-Diacyl-sn-glycerol ditetradec-7-enoyl -> ADP + 1,2-ditetradec-7-enoyl-sn-glycerol 3-phosphate  (cytosol)
   Genes: CU928158_2_3905

17. CDP-diacylglycerol synthetase (n-C14:1), EC 2.7.7.41
   CTP + 1,2-ditetradec-7-enoyl-sn-glycerol 3-phosphate -> PPi + H+ + CDP-1,2-ditetradec-7-enoylglycerol  (cytosol)
   Genes: CU928158_2_1498 or CU928158_2_190

18. Phosphatidylglycerol synthase (n-C14:1), EC 2.7.8.5
   Glycerol-3-phosphate + CDP-1,2-ditetradec-7-enoylglycerol -> CMP + Phosphatidylglycerophosphate ditetradec-7-enoyl  (cytosol)
   Genes: CU928158_2_1101

19. phosphatidylglycerol phosphate phosphatase (n-C14:1), EC 3.1.3.27
   H2O + Phosphatidylglycerophosphate ditetradec-7-enoyl -> Phosphate + H+ + Phosphatidylglycerol ditetradec-7-enoyl  (cytosol)
   Genes: CU928158_2_1581 or CU928158_2_2476 or CU928158_2_469

20. diacylglycerol kinase (n-C16:0), EC 2.7.1.107
   ATP + 1,2-Diacyl-sn-glycerol dihexadecanoyl -> ADP + 1,2-dihexadecanoyl-sn-glycerol 3-phosphate  (cytosol)
   Genes: CU928158_2_3905

21. CDP-diacylglycerol synthetase (n-C16:0), EC 2.7.7.41
   CTP + 1,2-dihexadecanoyl-sn-glycerol 3-phosphate -> PPi + H+ + CDP-1,2-dihexadecanoylglycerol  (cytosol)
   Genes: CU928158_2_1498 or CU928158_2_190

22. Phosphatidylglycerol synthase (n-C16:0), EC 2.7.8.5
   Glycerol-3-phosphate + CDP-1,2-dihexadecanoylglycerol -> CMP + Phosphatidylglycerophosphate dihexadecanoyl  (cytosol)
   Genes: CU928158_2_1101

23. phosphatidylglycerol phosphate phosphatase (n-C16:0), EC 3.1.3.27
   H2O + Phosphatidylglycerophosphate dihexadecanoyl -> Phosphate + H+ + Phosphatidylglycerol dihexadecanoyl  (cytosol)
   Genes: CU928158_2_1581 or CU928158_2_2476 or CU928158_2_469

24. diacylglycerol kinase (n-C16:1), EC 2.7.1.107
   ATP + 1,2-Diacyl-sn-glycerol dihexadec-9-enoyl -> ADP + 1,2-dihexadec-9-enoyl-sn-glycerol 3-phosphate  (cytosol)
   Genes: CU928158_2_3905

25. CDP-diacylglycerol synthetase (n-C16:1), EC 2.7.7.41
   CTP + 1,2-dihexadec-9-enoyl-sn-glycerol 3-phosphate -> PPi + H+ + CDP-1,2-dihexadec-9-enoylglycerol  (cytosol)
   Genes: CU928158_2_1498 or CU928158_2_190

26. Phosphatidylglycerol synthase (n-C16:1), EC 2.7.8.5
   Glycerol-3-phosphate + CDP-1,2-dihexadec-9-enoylglycerol -> CMP + Phosphatidylglycerophosphate dihexadec-9-enoyl  (cytosol)
   Genes: CU928158_2_1101

27. phosphatidylglycerol phosphate phosphatase (n-C16:1), EC 3.1.3.27
   H2O + Phosphatidylglycerophosphate dihexadec-9-enoyl -> Phosphate + H+ + Phosphatidylglycerol dihexadec-9-enoyl  (cytosol)
   Genes: CU928158_2_1581 or CU928158_2_2476 or CU928158_2_469

28. diacylglycerol kinase (n-C18:0), EC 2.7.1.107
   ATP + 1,2-Diacyl-sn-glycerol dioctadecanoyl -> ADP + 1,2-dioctadecanoyl-sn-glycerol 3-phosphate  (cytosol)
   Genes: CU928158_2_3905

29. CDP-diacylglycerol synthetase (n-C18:0), EC 2.7.7.41
   CTP + 1,2-dioctadecanoyl-sn-glycerol 3-phosphate -> PPi + H+ + CDP-1,2-dioctadecanoylglycerol  (cytosol)
   Genes: CU928158_2_1498 or CU928158_2_190

30. Phosphatidylglycerol synthase (n-C18:0), EC 2.7.8.5
   Glycerol-3-phosphate + CDP-1,2-dioctadecanoylglycerol -> CMP + Phosphatidylglycerophosphate dioctadecanoyl  (cytosol)
   Genes: CU928158_2_1101

31. phosphatidylglycerol phosphate phosphatase (n-C18:0), EC 3.1.3.27
   H2O + Phosphatidylglycerophosphate dioctadecanoyl -> Phosphate + H+ + Phosphatidylglycerol dioctadecanoyl  (cytosol)
   Genes: CU928158_2_1581 or CU928158_2_2476 or CU928158_2_469

32. diacylglycerol kinase (n-C18:1), EC 2.7.1.107
   ATP + 1,2-Diacyl-sn-glycerol dioctadec-11-enoyl -> ADP + 1,2-dioctadec-11-enoyl-sn-glycerol 3-phosphate  (cytosol)
   Genes: CU928158_2_3905

33. CDP-diacylglycerol synthetase (n-C18:1), EC 2.7.7.41
   CTP + 1,2-dioctadec-11-enoyl-sn-glycerol 3-phosphate -> PPi + H+ + CDP-1,2-dioctadec-11-enoylglycerol  (cytosol)
   Genes: CU928158_2_1498 or CU928158_2_190

34. Phosphatidylglycerol synthase (n-C18:1), EC 2.7.8.5
   Glycerol-3-phosphate + CDP-1,2-dioctadec-11-enoylglycerol -> CMP + Phosphatidylglycerophosphate dioctadec-11-enoyl  (cytosol)
   Genes: CU928158_2_1101

35. phosphatidylglycerol phosphate phosphatase (n-C18:1), EC 3.1.3.27
   H2O + Phosphatidylglycerophosphate dioctadec-11-enoyl -> Phosphate + H+ + Phosphatidylglycerol dioctadec-11-enoyl  (cytosol)
   Genes: CU928158_2_1581 or CU928158_2_2476 or CU928158_2_469

36. isoheptadecanoyl-Diacylglycerol kinase, EC 2.7.1.107
   ATP + 1,2-Diisoheptadecanoyl-sn-glycerol -> ADP + 1,2-diisoheptadecanoyl-sn-glycerol 3-phosphate  (cytosol)
   Genes: CU928158_2_3905

37. isoheptadecanoyl-phosphatidate cytidylyltransferase, EC 2.7.7.41
   CTP + 1,2-diisoheptadecanoyl-sn-glycerol 3-phosphate <-> PPi + H+ + CDP-1,2-diisoheptadecanoylglycerol  (cytosol)
   Genes: CU928158_2_1498 or CU928158_2_190

38. isoheptadecanoyl-CDPdiacylglycerol:sn-glycerol-3-phosphate 3-phosphatidyltransferase, EC 2.7.8.5
   Glycerol-3-phosphate + CDP-1,2-diisoheptadecanoylglycerol <-> CMP + Diisoheptadecanoylphosphatidylglycerophosphate  (cytosol)
   Genes: CU928158_2_1101

39. isoheptadecanoyl-Phosphatidylglycerophosphate phosphohydrolase, EC 3.1.3.27
   H2O + Diisoheptadecanoylphosphatidylglycerophosphate -> Phosphate + H+ + Diisoheptadecanoylphosphatidylglycerol  (cytosol)
   Genes: CU928158_2_1581 or CU928158_2_2476 or CU928158_2_469

40. anteisoheptadecanoyl-Diacylglycerol kinase, EC 2.7.1.107
   ATP + 1,2-Dianteisoheptadecanoyl-sn-glycerol -> ADP + 1,2-dianteisoheptadecanoyl-sn-glycerol 3-phosphate  (cytosol)
   Genes: CU928158_2_3905

41. anteisoheptadecanoyl-phosphatidate cytidylyltransferase, EC 2.7.7.41
   CTP + 1,2-dianteisoheptadecanoyl-sn-glycerol 3-phosphate <-> PPi + H+ + CDP-1,2-dianteisoheptadecanoylglycerol  (cytosol)
   Genes: CU928158_2_1498 or CU928158_2_190

42. anteisoheptadecanoyl-CDPdiacylglycerol:sn-glycerol-3-phosphate 3-phosphatidyltransferase, EC 2.7.8.5
   Glycerol-3-phosphate + CDP-1,2-dianteisoheptadecanoylglycerol <-> CMP + Dianteisoheptadecanoylphosphatidylglycerophosphate  (cytosol)
   Genes: CU928158_2_1101

43. anteisoheptadecanoyl-Phosphatidylglycerophosphate phosphohydrolase, EC 3.1.3.27
   H2O + Dianteisoheptadecanoylphosphatidylglycerophosphate -> Phosphate + H+ + Dianteisoheptadecanoylphosphatidylglycerol  (cytosol)
   Genes: CU928158_2_1581 or CU928158_2_2476 or CU928158_2_469

44. isotetradecanoyl-Diacylglycerol kinase, EC 2.7.1.107
   ATP + 1,2-Diisotetradecanoyl-sn-glycerol -> ADP + 1,2-diisotetradecanoyl-sn-glycerol 3-phosphate  (cytosol)
   Genes: CU928158_2_3905

45. isotetradecanoyl-phosphatidate cytidylyltransferase, EC 2.7.7.41
   CTP + 1,2-diisotetradecanoyl-sn-glycerol 3-phosphate <-> PPi + H+ + CDP-1,2-diisotetradecanoylglycerol  (cytosol)
   Genes: CU928158_2_1498 or CU928158_2_190

46. isotetradecanoyl-CDPdiacylglycerol:sn-glycerol-3-phosphate 3-phosphatidyltransferase, EC 2.7.8.5
   Glycerol-3-phosphate + CDP-1,2-diisotetradecanoylglycerol <-> CMP + Diisotetradecanoylphosphatidylglycerophosphate  (cytosol)
   Genes: CU928158_2_1101

47. isotetradecanoyl-Phosphatidylglycerophosphate phosphohydrolase, EC 3.1.3.27
   H2O + Diisotetradecanoylphosphatidylglycerophosphate -> Phosphate + H+ + Diisotetradecanoylphosphatidylglycerol  (cytosol)
   Genes: CU928158_2_1581 or CU928158_2_2476 or CU928158_2_469

48. isopentadecanoyl-Diacylglycerol kinase, EC 2.7.1.107
   ATP + 1,2-Diisopentadecanoyl-sn-glycerol -> ADP + 1,2-diisopentadecanoyl-sn-glycerol 3-phosphate  (cytosol)
   Genes: CU928158_2_3905

49. isopentadecanoyl-phosphatidate cytidylyltransferase, EC 2.7.7.41
   CTP + 1,2-diisopentadecanoyl-sn-glycerol 3-phosphate <-> PPi + H+ + CDP-1,2-diisopentadecanoylglycerol  (cytosol)
   Genes: CU928158_2_1498 or CU928158_2_190

50. isopentadecanoyl-CDPdiacylglycerol:sn-glycerol-3-phosphate 3-phosphatidyltransferase, EC 2.7.8.5
   Glycerol-3-phosphate + CDP-1,2-diisopentadecanoylglycerol <-> CMP + Diisopentadecanoylphosphatidylglycerophosphate  (cytosol)
   Genes: CU928158_2_1101

51. isopentadecanoyl-Phosphatidylglycerophosphate phosphohydrolase, EC 3.1.3.27
   H2O + Diisopentadecanoylphosphatidylglycerophosphate -> Phosphate + H+ + Diisopentadecanoylphosphatidylglycerol  (cytosol)
   Genes: CU928158_2_1581 or CU928158_2_2476 or CU928158_2_469

52. anteisopentadecanoyl-Diacylglycerol kinase, EC 2.7.1.107
   ATP + 1,2-Dianteisopentadecanoyl-sn-glycerol -> ADP + 1,2-dianteisopentadecanoyl-sn-glycerol 3-phosphate  (cytosol)
   Genes: CU928158_2_3905

53. anteisopentadecanoyl-phosphatidate cytidylyltransferase, EC 2.7.7.41
   CTP + 1,2-dianteisopentadecanoyl-sn-glycerol 3-phosphate <-> PPi + H+ + CDP-1,2-dianteisopentadecanoylglycerol  (cytosol)
   Genes: CU928158_2_1498 or CU928158_2_190

54. anteisopentadecanoyl-CDPdiacylglycerol:sn-glycerol-3-phosphate 3-phosphatidyltransferase, EC 2.7.8.5
   Glycerol-3-phosphate + CDP-1,2-dianteisopentadecanoylglycerol <-> CMP + Dianteisopentadecanoylphosphatidylglycerophosphate  (cytosol)
   Genes: CU928158_2_1101

55. anteisopentadecanoyl-Phosphatidylglycerophosphate phosphohydrolase, EC 3.1.3.27
   H2O + Dianteisopentadecanoylphosphatidylglycerophosphate -> Phosphate + H+ + Dianteisopentadecanoylphosphatidylglycerol  (cytosol)
   Genes: CU928158_2_1581 or CU928158_2_2476 or CU928158_2_469

56. isohexadecanoyl-Diacylglycerol kinase, EC 2.7.1.107
   ATP + 1,2-Diisohexadecanoyl-sn-glycerol -> ADP + 1,2-diisohexadecanoyl-sn-glycerol 3-phosphate  (cytosol)
   Genes: CU928158_2_3905

57. isohexadecanoyl-phosphatidate cytidylyltransferase, EC 2.7.7.41
   CTP + 1,2-diisohexadecanoyl-sn-glycerol 3-phosphate <-> PPi + H+ + CDP-1,2-diisohexadecanoylglycerol  (cytosol)
   Genes: CU928158_2_1498 or CU928158_2_190

58. isohexadecanoyl-CDPdiacylglycerol:sn-glycerol-3-phosphate 3-phosphatidyltransferase, EC 2.7.8.5
   Glycerol-3-phosphate + CDP-1,2-diisohexadecanoylglycerol <-> CMP + Diisohexadecanoylphosphatidylglycerophosphate  (cytosol)
   Genes: CU928158_2_1101

59. isohexadecanoyl-Phosphatidylglycerophosphate phosphohydrolase, EC 3.1.3.27
   H2O + Diisohexadecanoylphosphatidylglycerophosphate -> Phosphate + H+ + Diisohexadecanoylphosphatidylglycerol  (cytosol)
   Genes: CU928158_2_1581 or CU928158_2_2476 or CU928158_2_469

60. CDP-2-O-(3'-hydroxy)geranyl-3-O-geranyl-sn-glycerol synthase, EC 2.7.7.41
   CTP + 2-O-(3’-hydroxy)geranyl-3-O-geranyl-sn-glycerol -> PPi + CDP-2-O-(3’-hydroxy)geranyl-3-O-geranyl-sn-glycerol  (cytosol)
   Genes: CU928158_2_1498 or CU928158_2_190

61. PGP phosphatase, EC 3.1.3.27
   H2O + phosphatidylglycerolphosphate (1-oleoyl, 2-palmitoyl) -> Phosphate + (2S)-2,3-dihydroxypropyl (2R)-2-(hexadecanoyloxy)-3-[(9Z)-octadec-9-enoyloxy]propyl phosphate  (cytosol)
   Genes: CU928158_2_1581 or CU928158_2_2476 or CU928158_2_469

62. phosphatidylglycerol phosphatase, EC 3.1.3.27
   H2O + phosphatidylglycerolphosphate (1,2-di-stearoyl) -> Phosphate + phosphatidylglycerol (dioctadecanoyl, n-C18:0)  (cytosol)
   Genes: CU928158_2_1581 or CU928158_2_2476 or CU928158_2_469

63. phosphatidylglycerol phosphatase, EC 3.1.3.27
   H2O + 1,2-dipalmitoyl-phosphatidylglycerol-phosphate -> Phosphate + (2R)-2,3-bis(hexadecanoyloxy)propyl (2S)-2,3-dihydroxypropyl phosphate  (cytosol)
   Genes: CU928158_2_1581 or CU928158_2_2476 or CU928158_2_469

64. phosphatidylglycerol phosphatase, EC 3.1.3.27
   H2O + Phosphatidylglycerophosphate (dihexadec-9-enoyl, n-C16:1) -> Phosphate + phosphatidylglycerol (dihexadec-9-enoyl, n-C16:1)  (cytosol)
   Genes: CU928158_2_1581 or CU928158_2_2476 or CU928158_2_469

Subsystem: type I lipoteichoic acid biosynthesis (S. aureus)